C_acetobutylicum (DriesClose/Validation-PaRMMoSaHN): palmitoleate biosynthesis II (plants and bacteria)
Organism: an organism or community that the file does not name
6 reactions and 3 genes.

1. Dodecanoyl-[acyl-carrier-protein] hydrolase, EC 3.1.2.21
   H2O + Dodecanoyl-ACP → H+ + ACP + ddca  (cytosol)
   Genes: BCPNCO_05400 or BCPNCO_11485 or BCPNCO_18680

2. fatty-acyl-ACP hydrolase, EC 3.1.2.14
   H2O + Decanoyl-ACP → H+ + ACP + Decanoate  (cytosol)

3. fatty-acyl-ACP hydrolase, EC 3.1.2.14
   H2O + Myristoyl-ACP → H+ + ACP + Myristic acid  (cytosol)

4. fatty-acyl-ACP hydrolase, EC 3.1.2.14
   H2O + Octanoyl-ACP → H+ + ACP + octanoate  (cytosol)

5. fatty-acyl-ACP hydrolase, EC 3.1.2.14
   H2O + Octadecanoyl-ACP → H+ + ACP + ocdca  (cytosol)

6. RXN-9548, EC 3.1.2.14
   H2O + Stearoyl-[acyl-carrier protein] → H+ + ACP + ocdca  (cytosol)